Glycine and Serine Metabolism in an organism or community that the file does not name
Subsystem of G61_gf (liaochen1988/Deep_learning_metabolomics_Sergei), a genome-scale metabolic model of an organism or community that the file does not name. It holds 5 reactions and 6 genes.
The model file names no subsystems; reactions are grouped by the subsystem or pathway that their identifiers have in BiGG, VMH, KEGG or MetaCyc, so a group may be only a fragment of its pathway.

- ATP + (R)-Glycerate => D-Glycerate 2-phosphate + ADP + H+ in the cytosol. Glycerate kinase (EC 2.7.1.165, 2.7.1.31), encoded by GCOGNHGI_00378.
- 3-Phospho-D-glycerate + NAD+ => 3-Phosphohydroxypyruvate + H+ + NADH in the cytosol. Phosphoglycerate dehydrogenase (EC 1.1.1.95), encoded by GCOGNHGI_00273 or GCOGNHGI_01371.
- 3-Phosphohydroxypyruvate + L-Glutamate => 2-Oxoglutarate + O-Phospho-L-serine in the cytosol. Phosphoserine transaminase (EC 2.6.1.52), no gene assigned.
- H2O + O-Phospho-L-serine => Phosphate + L-Serine in the cytosol. Phosphoserine phosphatase (L-serine) (EC 3.1.3.3), encoded by GCOGNHGI_01637 or GCOGNHGI_01913.
- L-Serine => Ammonium + Pyruvate in the cytosol. L-serine deaminase (EC 4.3.1.15, 4.3.1.17, 4.3.1.19), encoded by GCOGNHGI_01995.

Genes: GCOGNHGI_00378, GCOGNHGI_00273, GCOGNHGI_01371, GCOGNHGI_01637, GCOGNHGI_01913, GCOGNHGI_01995